Pyrimidine synthesis in Dialister succinatiphilus YIT 11850
Subsystem of AGORA 1.03 Dialister succinatiphilus YIT 11850, a genome-scale metabolic model of Dialister succinatiphilus YIT 11850. It holds 14 reactions and 17 genes.

- 2 ATP + L-glutamine + H2O + Bicarbonate → 2 ADP + Carbamoyl phosphate + L-glutamate(1-) + 2 H+ + phosphate in the cytosol. Carbamoyl-Phosphate Synthase (Glutamine-Hydrolysing) (EC 6.3.5.5), encoded by 742743.3.peg.171 or 742743.3.peg.172.
- L-aspartate(1-) + Carbamoyl phosphate → N-Carbamoyl-L-aspartate + H+ + phosphate in the cytosol. aspartate carbamoyltransferase (EC 2.1.3.2), encoded by 742743.3.peg.169.
- (S)-dihydroorotate + H2O ⇌ N-Carbamoyl-L-aspartate + H+ in the cytosol. Dihydroorotase (EC 3.5.2.3), encoded by 742743.3.peg.170.
- ATP + L-glutamine + H2O + UTP → ADP + CTP + L-glutamate(1-) + 2 H+ + phosphate in the cytosol. CTP Synthase (Glutamine) (EC 6.3.4.2), encoded by 742743.3.peg.1096.
- (S)-dihydroorotate + Ubiquinone-8 → Orotate + Ubiquinol-8 in the cytosol. dihydoorotic acid dehydrogenase (quinone8), encoded by 742743.3.peg.173 or 742743.3.peg.174.
- Orotate + 5-Phospho-alpha-D-ribose 1-diphosphate → Orotidine 5-phosphate + Diphosphate in the cytosol. Orotidine-5-phosphate pyrophosphate phosphoribosyltransferase, encoded by 742743.3.peg.321.
- H+ + Orotidine 5-phosphate → CO2 + UMP in the cytosol. Orotidine-5-Phosphate Decarboxylase (EC 4.1.1.23), encoded by 742743.3.peg.320.
- (S)-dihydroorotate + Menaquinone 8 → Menaquinol 8 + Orotate in the cytosol. dihydroorotic acid (menaquinone-8), encoded by 742743.3.peg.173 or 742743.3.peg.174.
- GTP + Thymidine → dTMP + GDP + H+ in the cytosol. thymidine kinase GTPThymidine, no gene assigned.
- ATP + Uridine → ADP + H+ + UMP in the cytosol. Uridine Kinase (ATP:Uridine) (EC 2.7.1.213, 2.7.1.48), encoded by g.27482.CDS.660.
- GTP + Uridine → GDP + H+ + UMP in the cytosol. uridine kinase (GTP:Uridine) (EC 2.7.1.48), encoded by g.27482.CDS.660.
- ITP(3-) + Uridine → H+ + IDP(3-) + UMP in the cytosol. Urik3 (EC 2.7.1.48), encoded by g.27482.CDS.660.
- dTTP + Uridine → dTDP + H+ + UMP in the cytosol. uridine kinase (dTTP:Uridine), no gene assigned.
- alpha-D-Ribose 5-phosphate + uracil ⇌ H2O + Pseudouridine 5-phosphate in the cytosol. yUMP synthetase, encoded by ((g.27482.CDS.1651 or g.27482.CDS.1850) and g.27482.CDS.1170) or ((g.27482.CDS.994 or g.27482.CDS.1482) and g.27482.CDS.1267 and unknown genes and g.27482.CDS.536).